AGORA2 Bacillus cereus BAG2X1 3: Steroid metabolism
Organism: Bacillus cereus BAG2X1 3
4 reactions and 5 genes.

reaction | equation | compartment | EC | gene rule | PMID
ACCOACORAT: Acetyl-CoA:cortisol O-acetyltransferase | Acetyl-CoA + cortisol ⇌ CoA + Hydrocortisone acetate | cytosol | - | WP_000476502.1 | -
CE5166OR: 3alpha,7alpha,24-trihydroxy-5beta-cholestanoyl-CoA oxidoreductase (NAD) | 25(S)-trihydroxycoprostanoyl-CoA + NAD+ ⇌ 3a,7a-Dihydroxy-5b-24-oxocholestanoyl-CoA + H+ + NADH | cytosol | - | WP_000486356.1 or ICY_RS01515 | -
CHEAH: cholesterol ester acylhydrolase | H2O + cholesterol ester ⇌ R total 2 position + cholesterol + H+ | cytosol | - | ICY_RS11510 | -
ERGTLOR: ergosterol:NADP+ D24(241)-oxidoreductase | Ergosterol + NADP+ ⇌ Ergosta-5,7,22,24,(28)-tetraen-3beta-ol + H+ + NADPH | cytosol | - | WP_000008022.1 | -

Genes: WP_000476502.1, WP_000486356.1, ICY_RS01515, ICY_RS11510, WP_000008022.1